ModelinRefCondition_dna5mtc (SystemsBioinformatics/cbmpy): Transport, Outer Membrane Porin
Organism: an organism or community that the file does not name
44 reactions.
The model file names no subsystems; reactions are grouped by the subsystem or pathway that their identifiers have in BiGG, VMH, KEGG or MetaCyc, so a group may be only a fragment of its pathway.

reaction | equation | compartment | EC | gene rule | PMID
calcium (Ca+2) transport via diffusion (extracellular to periplasm) | Calcium [extracellular space] <=> Calcium [periplasm] | several | 3.6.3.8 | - | -
L-glutamate transport via diffusion (extracellular to periplasm) | L-Glutamate [extracellular space] <=> L-Glutamate [periplasm] | several | - | - | -
Glycine transport via diffusion (extracellular to periplasm) | Glycine [extracellular space] <=> Glycine [periplasm] | several | - | - | -
L-glutamine transport via diffusion (extracellular to periplasm) | L-Glutamine [extracellular space] <=> L-Glutamine [periplasm] | several | - | - | -
iron (II) transport via diffusion (extracellular to periplasm) | Fe2+ [extracellular space] <=> Fe2+ [periplasm] | several | - | - | -
molybdate transport via diffusion (extracellular to periplasm) | Molybdate [extracellular space] <=> Molybdate [periplasm] | several | - | - | -
H2O transport via diffusion (extracellular to periplasm) | H2O [extracellular space] <=> H2O [periplasm] | several | - | - | -
proton transport via diffusion (extracellular to periplasm) | H+ [extracellular space] <=> H+ [periplasm] | several | - | - | -
Malate transport via diffusion (extracellular to periplasm) | L-Malate [extracellular space] <=> L-Malate [periplasm] | several | - | - | -
pyruvate transport via diffusion (extracellular to periplasm) | Pyruvate [extracellular space] <=> Pyruvate [periplasm] | several | - | - | -
alpha-ketoglutarate transport via diffusion (extracellular to periplasm) | 2-Oxoglutarate [extracellular space] <=> 2-Oxoglutarate [periplasm] | several | - | - | -
hydrogen transport | H2 [extracellular space] <=> H2 [periplasm] | several | - | - | -
sucrose transport transport via diffusion (extracellular to periplasm) | Sucrose [extracellular space] <=> Sucrose [periplasm] | several | - | - | -
glucose transport via diffusion (extracellular to periplasm) | D-Glucose [extracellular space] <=> D-Glucose [periplasm] | several | - | - | -
L-leucine transport via diffusion (extracellular to periplasm) | L-Leucine [extracellular space] <=> L-Leucine [periplasm] | several | - | - | -
copper (Cu+2) transport via diffusion (extracellular to periplasm) | Cu2+ [extracellular space] <=> Cu2+ [periplasm] | several | - | - | -
L-alanine transport via diffusion (extracellular to periplasm) | L-Alanine [extracellular space] <=> L-Alanine [periplasm] | several | - | - | -
ammonia transport via diffusion (extracellular to periplasm) | Ammonium [extracellular space] <=> Ammonium [periplasm] | several | - | - | -
L-arginine transport via diffusion (extracellular to periplasm) | L-Arginine [extracellular space] <=> L-Arginine [periplasm] | several | - | - | -
sulfate transport via diffusion (extracellular to periplasm) | Sulfate [extracellular space] <=> Sulfate [periplasm] | several | - | - | -
spermidine transport via diffusion (extracellular to periplasm) | Spermidine [extracellular space] <=> Spermidine [periplasm] | several | - | - | -
L-proline transport via diffusion (extracellular to periplasm) | L-Proline [extracellular space] <=> L-Proline [periplasm] | several | - | - | -
putrescine transport via diffusion (extracellular to periplasm) | Putrescine [extracellular space] <=> Putrescine [periplasm] | several | - | - | -
Ethanol transport via diffusion (extracellular to periplasm) | Ethanol [extracellular space] <=> Ethanol [periplasm] | several | - | - | -
L-histidine transport via diffusion (extracellular to periplasm) | L-Histidine [extracellular space] <=> L-Histidine [periplasm] | several | - | - | -
oxygen transport via diffusion (extracellular to periplasm) | O2 [extracellular space] <=> O2 [periplasm] | several | - | - | -
iron (III) transport via diffusion (extracellular to periplasm) | Fe3+ [extracellular space] <=> Fe3+ [periplasm] | several | - | - | -
acetate transport via diffusion (extracellular to periplasm) | Acetate [extracellular space] <=> Acetate [periplasm] | several | - | - | -
Manganese (Mn+2) transport via diffusion (extracellular to periplasm) | Mn2+ [extracellular space] <=> Mn2+ [periplasm] | several | - | - | -
sodium transport via diffusion (extracellular to periplasm) | Sodium [extracellular space] <=> Sodium [periplasm] | several | - | - | -
L-lysine transport via diffusion (extracellular to periplasm) | L-Lysine [extracellular space] <=> L-Lysine [periplasm] | several | - | - | -
Urea transport via diffusion (extracellular to periplasm) | Urea [extracellular space] <=> Urea [periplasm] | several | - | - | -
nitrate transport via diffusion (extracellular to periplasm) | Nitrate [extracellular space] <=> Nitrate [periplasm] | several | - | - | -
fumarate transport via diffusion (extracellular to periplasm) | Fumarate [extracellular space] <=> Fumarate [periplasm] | several | - | - | -
D-fructose transport via diffusion (extracellular to periplasm) | D-Fructose [extracellular space] <=> D-Fructose [periplasm] | several | - | - | -
cobalt (Co+2) transport via diffusion (extracellular to periplasm) | Co2+ [extracellular space] <=> Co2+ [periplasm] | several | - | - | -
succinate transport via diffusion (extracellular to periplasm) | Succinate [extracellular space] <=> Succinate [periplasm] | several | - | - | -
Cyanate transport via diffusion (extracellular to periplasm) | Cyanate [extracellular space] <=> Cyanate [periplasm] | several | - | - | -
phosphate transport via diffusion (extracellular to periplasm) | Phosphate [extracellular space] <=> Phosphate [periplasm] | several | - | - | -
citrate transport via diffusion (extracellular to periplasm) | Citrate [extracellular space] <=> Citrate [periplasm] | several | - | - | -
L-serine transport via diffusion (extracellular to periplasm) | L-Serine [extracellular space] <=> L-Serine [periplasm] | several | - | - | -
CO2 transport via diffusion (extracellular to periplasm) | CO2 [extracellular space] <=> CO2 [periplasm] | several | - | - | -
zinc (Zn+2) transport via diffusion (extracellular to periplasm) | Zinc [extracellular space] <=> Zinc [periplasm] | several | - | - | -
magnesium (Mg+2) transport via diffusion (extracellular to periplasm) | magnesium [extracellular space] <=> magnesium [periplasm] | several | - | - | -